One subsystem of Path2Models BMID000000142438, a genome-scale metabolic model of Streptococcus intermedius (strain JTH08): 4 reactions and 5 genes.
The model assigns no subsystems; reactions are grouped by the KEGG pathway of their KEGG reaction, so a group may be only a fragment of its pathway. Arrows are two-way because the pipeline did not curate directions.

reaction | equation | compartment | EC | gene rule | PMID
R07671 | ascorbate + Protein N(pi)-phospho-L-histidine ⇌ Protein histidine + L-ascorbate-6-phosphate | intracellular | 2.7.1.69 | SCIM_1484 or SCIM_1485 | -
R07677 | H2O + L-ascorbate-6-phosphate ⇌ H(+) + 3-dehydro-L-gulonate 6-phosphate | intracellular | 3.1.1.- | SCIM_1480 | -
3-dehydro-L-gulonate-6-phosphate carboxy-lyase | H(+) + 3-dehydro-L-gulonate 6-phosphate ⇌ L-xylulose 5-phosphate(2-) + CO(2) | intracellular | 4.1.1.85 | SCIM_1483 | -
L-ribulose-5-phosphate 3-epimerase | L-xylulose 5-phosphate(2-) ⇌ L-ribulose 5-phosphate(2-) | intracellular | 5.-.-.-, 5.1.3.1, 5.1.3.22 | SCIM_1482 | -

Genes: SCIM_1483, SCIM_1482, SCIM_1484, SCIM_1485, SCIM_1480

Subsystem: Ascorbate and aldarate metabolism